Path2Models BMID000000142152: Fatty acid degradation
Organism: Helicobacter pylori (strain F30)
2 reactions and 1 gene.
The model assigns no subsystems; reactions are grouped by the KEGG pathway of their KEGG reaction, so a group may be only a fragment of its pathway. Arrows are two-way because the pipeline did not curate directions.

- CoA + 3-oxohexanoyl-CoA <=> acetyl-CoA(4-) + butanoyl-CoA in the intracellular. butanoyl-CoA:acetyl-CoA C-butanoyltransferase (EC 2.3.1.155, 2.3.1.16, 2.3.1.9), encoded by HPF30_0642.
- CoA + acetoacetyl-CoA(4-) <=> 2 acetyl-CoA(4-) in the intracellular. Acetyl-CoA:acetyl-CoA C-acetyltransferase (EC 2.3.1.16, 2.3.1.9), encoded by HPF30_0642.